Riboflavin metabolism in Burkholderia pseudomallei K96243
Subsystem of Burkholderia pseudomallei K96243 (ModelSEED/ProjectNotebooks), a genome-scale metabolic model of Burkholderia pseudomallei K96243. It holds 9 reactions and 10 genes.
The model file names no subsystems; reactions are grouped by the subsystem or pathway that their identifiers have in BiGG, VMH, KEGG or MetaCyc, so a group may be only a fragment of its pathway.

1. GTP 7,8-8,9-dihydrolase (pyrophosphate-forming), EC 3.5.4.25
   GTP + 3 H2O -> H+ + Formate + PPi + 2,5-Diamino-6-(5'-phosphoribosylamino)-4-pyrimidineone  (cytosol)
   Genes: peg_4147 or peg_1161 or peg_699

2. 2,5-Diamino-6-hydroxy-4-(5-phosphoribosylamino)-pyrimidine, EC 3.5.4.26
   H+ + 2,5-Diamino-6-(5'-phosphoribosylamino)-4-pyrimidineone + H2O -> NH3 + 5-Amino-6--5-phosphoribosylaminouracil  (cytosol)
   Genes: peg_1165 or peg_4145

3. 5-amino-6-(5-phosphoribitylamino)uracil:NADP+ 1'-oxidoreductase, EC 1.1.1.193
   5-Amino-6--5-phosphoribitylaminouracil + NADP <-> H+ + NADPH + 5-Amino-6--5-phosphoribosylaminouracil  (cytosol)
   Genes: peg_1165 or peg_4145

4. pyrimidine phosphatase, EC 3.1.3.-, 3.1.3.104
   5-Amino-6--5-phosphoribitylaminouracil + H2O -> H+ + Phosphate + 4--1-D-Ribitylamino-5-aminouracil  (cytosol)
   Genes: GAP

5. 6,7-Dimethyl-8-(1-D-ribityl)lumazine:6,7-dimethyl-8-(1-D-ribityl), EC 2.5.1.78
   3-4-dihydroxy-2-butanone4-phosphate + 4--1-D-Ribitylamino-5-aminouracil <-> H+ + 6-7-Dimethyl-8--1-D-ribityllumazine + Phosphate + 2 H2O  (cytosol)
   Genes: peg_4213

6. 6,7-Dimethyl-8-(1-D-ribityl)lumazine:6,7-dimethyl-8-(1-D-ribityl), EC 2.5.1.9
   2 6-7-Dimethyl-8--1-D-ribityllumazine -> Riboflavin + 4--1-D-Ribitylamino-5-aminouracil  (cytosol)
   Genes: peg_4146

7. ATP:riboflavin 5'-phosphotransferase, EC 2.7.1.26
   Riboflavin + ATP <-> FMN + ADP  (cytosol)
   Genes: peg_3268

8. ATP:FMN adenylyltransferase, EC 2.7.7.2
   FMN + ATP -> FAD + PPi  (cytosol)
   Genes: peg_3268

9. 3,4-Dihydroxy-2-butanone 4-phosphate synthase, EC 4.1.99.12
   D-Ribulose5-phosphate -> H+ + 3-4-dihydroxy-2-butanone4-phosphate + Formate  (cytosol)
   Genes: peg_4147 or peg_2511 or peg_1161 or peg_699